RNA polymerase - Mycoplasma putrefaciens Mput9231
KEGG pathway mput03020
Organism: Mycoplasma putrefaciens Mput9231 (Prokaryotes > Bacteria > Mycoplasmatota > Mycoplasma)
Derived from the reference map by orthology, which does not show that the pathway is active here.
Only part of this genome's gene assignments is listed here.
Class: Genetic Information Processing > Transcription

Genes:
  rpoA (MPUT9231_5780): DNA-directed RNA polymerase subunit alpha [K03040; EC 2.7.7.6]
  rpoB (MPUT9231_6760): DNA-directed RNA polymerase subunit beta [K03043; EC 2.7.7.6]
  rpoC (MPUT9231_6750): DNA-directed RNA polymerase subunit beta' [K03046; EC 2.7.7.6]
  rpoE (MPUT9231_0390): DNA-directed RNA polymerase subunit delta [K03048]
